One subsystem of The Consensus Genome-Scale Metabolic Model of Yeast (SandraCastilloPriego/CarveFungi), a genome-scale metabolic model of Saccharomyces cerevisiae S288C: 33 reactions and 23 genes.

reaction | equation | compartment | EC | gene rule | PMID
aspartate kinase | ATP + L-aspartate -> 4-phospho-L-aspartate + ADP | cytoplasm | 2.7.2.4 | HOM3 | 9315655
aspartate-semialdehyde dehydrogenase | 4-phospho-L-aspartate + H+ + NADPH -> L-aspartate 4-semialdehyde + NADP(+) + phosphate | cytoplasm | 1.2.1.11 | HOM2 | 2570346
homoserine dehydrogenase (NADH) | H+ + L-aspartate 4-semialdehyde + NADH -> L-homoserine + NAD | cytoplasm | 1.1.1.3 | HOM6 | 8500624, 11341914
homoserine kinase | ATP + L-homoserine -> ADP + H+ + O-phospho-L-homoserine | cytoplasm | 2.7.1.39 | THR1 | 8973190
threonine synthase | H2O + O-phospho-L-homoserine -> L-threonine + phosphate | cytoplasm | 4.2.3.1 | THR4 | 8082795
L-threonine deaminase | L-threonine -> 2-oxobutanoate + ammonium | cytoplasm | 4.3.1.17, 4.3.1.19 | CHA1 | 1628804
threonine aldolase | L-threonine -> acetaldehyde + L-glycine | cytoplasm | 4.1.2.48 | GLY1 | 9151955
glycine hydroxymethyltransferase | L-serine + THF <-> 5,10-methylenetetrahydrofolate + H2O + L-glycine | cytoplasm | 2.1.2.1 | SHM2 | 8852837
homoserine dehydrogenase (NADP) | H+ + L-aspartate 4-semialdehyde + NADPH -> L-homoserine + NADP(+) | cytoplasm | 1.1.1.3 | HOM6 | 8500624
L-allo-threonine dehydrogenase | L-allothreonine + NADP(+) <-> H+ + L-2-amino-3-oxobutanoate + NADPH | cytoplasm | 1.1.1.381 | ORA1 [YMR226C] | 12535615
glycine C-acetyltransferase | coenzyme A + L-2-amino-3-oxobutanoate -> acetyl-CoA + L-glycine | cytoplasm | - | - | 3086094
L-2-amino-3-oxobutanoate decarboxylation (spontaneous) | H+ + L-2-amino-3-oxobutanoate -> aminoacetone + carbon dioxide | cytoplasm | - | - | -
Aminoacetone:oxygen oxidoreductase(deaminating)(flavin-containing) | aminoacetone + H2O + oxygen -> ammonium + hydrogen peroxide + methylglyoxal | cytoplasm | - | - | 3086094
L-serine dehydrogenase | L-serine + NADP(+) -> H+ + L-alpha-formylglycine + NADPH | cytoplasm | 1.1.1.381 | ORA1 [YMR226C] | 12535615
glycine hydroxymethyltransferase | L-serine + THF <-> 5,10-methylenetetrahydrofolate + H2O + L-glycine | mitochondrion | 2.1.2.1 | SHM1 | 22672422, 8852837
glycine cleavage system | L-glycine + NAD + THF -> 5,10-methylenetetrahydrofolate + ammonium + carbon dioxide + NADH | mitochondrion | 1.4.4.2, 1.8.1.4, 2.1.2.10 | GCV3 and GCV1 and LPD1 and GCV2 | -
glycine-cleavage complex (lipoamide) | H+ + L-glycine + lipoamide -> carbon dioxide + S(8)-aminomethyldihydrolipoamide | mitochondrion | 1.4.4.2, 1.8.1.4, 2.1.2.10 | GCV3 and GCV1 and LPD1 and GCV2 | -
glycine-cleavage system (lipoamide) | S(8)-aminomethyldihydrolipoamide + THF -> 5,10-methylenetetrahydrofolate + ammonium + dihydrolipoamide | mitochondrion | 1.4.4.2, 1.8.1.4, 2.1.2.10 | GCV3 and GCV1 and LPD1 and GCV2 | -
glycine-cleavage complex (lipoamide) | dihydrolipoamide + NAD -> H+ + lipoamide + NADH | mitochondrion | 1.2.4.2, 1.4.4.2, 1.8.1.4, 2.1.2.10, 2.3.1.61 | (GCV3 and GCV1 and LPD1 and GCV2) or (KGD2 and LPD1 and KGD1) | -
glycine-cleavage complex (lipoylprotein) | L-glycine + lipoylprotein -> carbon dioxide + S(8)-aminomethyldihydrolipoylprotein | mitochondrion | 1.4.4.2, 1.8.1.4, 2.1.2.10 | GCV3 and GCV1 and LPD1 and GCV2 | -
glycine-cleavage complex (lipoylprotein) | H+ + S(8)-aminomethyldihydrolipoylprotein + THF -> 5,10-methylenetetrahydrofolate + ammonium + dihydrolipoylprotein | mitochondrion | 1.4.4.2, 1.8.1.4, 2.1.2.10 | GCV3 and GCV1 and LPD1 and GCV2 | -
glycine-cleavage complex (lipoylprotein) | dihydrolipoylprotein + NAD -> H+ + lipoylprotein + NADH | mitochondrion | 1.4.4.2, 1.8.1.4, 2.1.2.10 | GCV3 and GCV1 and LPD1 and GCV2 | -
L-allo-threonine aldolase | L-allothreonine -> acetaldehyde + L-glycine | cytoplasm | 4.1.2.48 | GLY1 | 9151955
L-threonine deaminase | L-threonine -> 2-oxobutanoate + ammonium | mitochondrion | 4.3.1.19 | ILV1 | 3289762
phosphoglycerate dehydrogenase | 3-phosphonato-D-glycerate(3-) + NAD -> 3-phospho-hydroxypyruvate + H+ + NADH | cytoplasm | 1.1.1.399, 1.1.1.95 | SER3 or SER33 | 12525494
phosphoserine transaminase | 3-phospho-hydroxypyruvate + L-glutamate -> 2-oxoglutarate + 3-phospho-serine | cytoplasm | 2.6.1.52 | SER1 | 8017107
phosphoglycerate dehydrogenase | NAD + 2-hydroxyglutarate <-> 2-oxoglutarate + H+ + NADH | cytoplasm | 1.1.1.95 | SER33 or SER3 | -
phosphoserine phosphatase (L-serine) | 3-phospho-serine + H2O -> L-serine + phosphate | cytoplasm | 3.1.3.3 | SER2 | 1326413
cystathionine beta-synthase | L-homocysteine + L-serine -> H2O + L-cystathionine | cytoplasm | 4.2.1.22 | CYS4 | 10766767
L-serine deaminase | L-serine -> ammonium + pyruvate | cytoplasm | 4.3.1.17, 4.3.1.19 | CHA1 | 2194168
acid phosphatase / phosphotransferase | H2O + O-phospho-L-threonine -> L-threonine + phosphate | cytoplasm | 3.1.3.- | - | -
D-O-Phosphoserine phosphohydrolase | H2O + O-phosphonatooxy-D-serine(2-) <-> phosphate + D-Serine | cytoplasm | 3.1.3.3 | - | -
D-serine ammonia-lyase | D-Serine -> ammonium + pyruvate | cytoplasm | 4.3.1.18 | DSD1 | -

Subsystem: Glycine, serine and threonine metabolism